Arnold2014_fum2_Cold_Loopless_Cyclic_Nmin (HAHerrmann/FluxSamplingCol0Fum2): pentose phosphate pathway
Organism: Arabidopsis thaliana
5 reactions and 15 genes.

- NADP+ + Glucose 6-phosphate => Glucono-delta-lactone-6-phosphate + NADPH + H+, proton in the chloroplast. G6P dehydrogenase (EC 1.1.1.49), encoded by G6PD2 [AT5G13110] or G6PD3 [AT1G24280] or G6PD5 [AT3G27300] or G6PD1 [AT5G35790] or G6PD4 [AT1G09420]. Closed in the default model.
- H2O, water + Glucono-delta-lactone-6-phosphate => H+, proton + 6-Phospho-D-gluconate in the chloroplast. 6-Phosphogluconolactonase (EC 3.1.1.31), encoded by PGL1 [AT1G13700] or PGL2 [AT3G49360] or PGL5 [AT5G24420] or PGL4 [AT5G24410] or EMB2024 [AT5G24400]. Closed in the default model.
- 6-Phospho-D-gluconate + NAD+ => CO2, carbon dioxide + NADH + Ribulose 5-phosphate in the chloroplast. 6PG dehydrogenase (EC 1.1.1.44), encoded by AT3G02360 or AT1G64190 or AT5G41670. Closed in the default model.
- NADP+ + 6-Phospho-D-gluconate => Ribulose 5-phosphate + NADPH + CO2, carbon dioxide in the chloroplast. 6PG dehydrogenase (EC 1.1.1.44), encoded by AT3G02360 or AT1G64190 or AT5G41670. Closed in the default model.
- Sedoheptulose 7-phosphate + Glyceraldehyde 3-phosphate => Fructose 6-phosphate + Erythrose 4-phosphate in the chloroplast. Transaldolase (EC 2.2.1.2), encoded by TRA2 [AT5G13420] or AT1G12230. Closed in the default model.

Genes: G6PD2, G6PD3, G6PD5, G6PD1, G6PD4, PGL1, PGL2, PGL5, PGL4, EMB2024, AT3G02360, AT1G64190, AT5G41670, TRA2, AT1G12230